SRR9275463.asm1 (Gibbons-Lab/2021_microbiome_course_data): Lysine metabolism
Organism: an organism or community that the file does not name
5 reactions and 4 genes.
The model file names no subsystems; reactions are grouped by the subsystem or pathway that their identifiers have in BiGG, VMH, KEGG or MetaCyc, so a group may be only a fragment of its pathway.

- L 2 Aminoadipate 6 semialdehyde + H2O + NAD+ → L 2 Aminoadipate + 2 H+ + NADH in the cytosol. L-aminoadipate-semialdehyde dehydrogenase (NADH) (EC 1.2.1.31), no gene assigned.
- 2 Oxoadipate + L-Glutamate ⇌ L 2 Aminoadipate + 2-Oxoglutarate in the cytosol. 2 aminoadipate transaminase (EC 2.6.1.39), encoded by k141_42_164 or k141_54_73 or k141_77_197.
- ATP + CoA + Glutarate → ADP + Glutaryl-CoA mitochondria + Phosphate in the cytosol. Glutaryl-CoA synthetase (EC 6.2.1.6), encoded by k141_54_92.
- S-Glutaryldihydrolipoamide + CoA ⇌ Dihydrolipoamide + Glutaryl-CoA mitochondria in the cytosol. Glutaryl CoAdihydrolipoamide S succinyltransferase (EC 2.3.1.61), no gene assigned.
- 2 Oxoadipate + H+ + Lipoamide → S-Glutaryldihydrolipoamide + CO2 in the cytosol. 2 Oxoadipatelipoamde 2 oxidoreductase decarboxylating and acceptor succinylating (EC 1.2.4.2), no gene assigned.

Genes: k141_42_164, k141_54_73, k141_77_197, k141_54_92